A KEGG organism pathway
Organism: Halomonas sp. SF2003 (Prokaryotes > Bacteria > other Gammaproteobacteria > Halomonas)
The steps and any description are KEGG's general ones. This genome's genes are matched to them by orthology.

## Reaction sequence 1
Step 1: L-Serine => O-Acetyl-L-serine. L-Serine + Acetyl-CoA <=> O-Acetyl-L-serine + CoA (R00586, EC 2.3.1.30). Catalysed by serine O-acetyltransferase: cysE (C8233_14070).
Step 2: O-Acetyl-L-serine + Hydrogen sulfide => L-Cysteine. O-Acetyl-L-serine + Hydrogen sulfide <=> L-Cysteine + Acetate (R00897, EC 2.5.1.47). Catalysed by cysteine synthase: cysK (C8233_08400).

## Reaction sequence 2
Step 1: Sulfate <=> Adenylyl sulfate. ATP + Sulfate <=> Diphosphate + Adenylyl sulfate (R00529, EC 2.7.7.4). Catalysed by bifunctional enzyme CysN/CysC: C8233_00105; sulfate adenylyltransferase subunit 1: C8233_05865; sulfate adenylyltransferase subunit 2: C8233_00100, C8233_05870.
Step 2: Adenylyl sulfate => 3'-Phosphoadenylyl sulfate. ATP + Adenylyl sulfate <=> ADP + 3'-Phosphoadenylyl sulfate (R00509, EC 2.7.1.25). Catalysed by bifunctional enzyme CysN/CysC: C8233_00105.
Step 3: 3'-Phosphoadenylyl sulfate => Sulfite. Thioredoxin + 3'-Phosphoadenylyl sulfate <=> Thioredoxin disulfide + Sulfite + Adenosine 3',5'-bisphosphate (R02021, EC 1.8.4.8). Catalysed by phosphoadenosine phosphosulfate reductase: C8233_08290.
Step 4: Sulfite <=> Hydrogen sulfide. Hydrogen sulfide + 3 NADP+ + 3 H2O <=> Sulfite + 3 NADPH + 3 H+ (R00858, EC 1.8.1.2). Catalysed by sulfite reductase (NADPH) hemoprotein beta-component: C8233_02135.

## Further reactions
  3-(Methylthio)propanoyl-CoA => 3-(Methylthio)acryloyl-CoA. 3-(Methylthio)propanoyl-CoA + Acceptor <=> 3-(Methylthio)acryloyl-CoA + Reduced acceptor (R11130, EC 1.3.99.41). Catalysed by 3-(methylsulfanyl)propanoyl-CoA dehydrogenase: C8233_08315.
  3'-Phosphoadenylyl sulfate => Adenylyl sulfate. 3'-Phosphoadenylyl sulfate + H2O <=> Adenylyl sulfate + Orthophosphate (R00508, EC 3.1.3.7). Catalysed by 3'(2'), 5'-bisphosphate nucleotidase: cysQ (C8233_00095), cysQ (C8233_16455).
  O-Succinyl-L-homoserine + Hydrogen sulfide => Succinate + L-Homocysteine. O-Succinyl-L-homoserine + Hydrogen sulfide <=> L-Homocysteine + Succinate (R01288, EC 2.5.1.-). Catalysed by O-succinylhomoserine sulfhydrylase: C8233_05970.
  Hydrogen sulfide => Polysulfide. n Hydrogen sulfide + n Quinone <=> Polysulfide + n Hydroquinone (R10152, EC 1.8.5.4). Catalysed by sulfide:quinone oxidoreductase: C8233_01405.
  S,S-Dimethyl-beta-propiothetin => 3-Hydroxypropanoate + Dimethyl sulfide. S,S-Dimethyl-beta-propiothetin + H2O <=> Dimethyl sulfide + 3-Hydroxypropanoate (R13452). Catalysed by DMSP lyase: C8233_00230.
  Thiosulfate => Sulfite. Thiosulfate + Cyanide ion <=> Sulfite + Thiocyanate (R01931, EC 2.8.1.1). Catalysed by thiosulfate/3-mercaptopyruvate sulfurtransferase: C8233_05785, C8233_06570; thiosulfate sulfurtransferase: C8233_13490.
  L-Homoserine => O-Succinyl-L-homoserine. Succinyl-CoA + L-Homoserine <=> CoA + O-Succinyl-L-homoserine (R01777, EC 2.3.1.46). Catalysed by homoserine O-acetyltransferase/O-succinyltransferase: C8233_10280.

The pathway described above: Sulfur metabolism - Halomonas sp. SF2003
KEGG pathway haf00920
Class: Metabolism > Energy metabolism

## Modules complete in this genome
  Cysteine biosynthesis, serine => cysteine (M00021)
  Dimethylsulfoniopropionate (DMSP) degradation, cleavage pathway, DMSP => acetyl-CoA (M00991)
